MetaCyc:5-deoxystrigol biosynthesis in an organism or community that the file does not name
Subsystem of Model Exported from COBRA Toolbox (emilpaulitz/PCM), a genome-scale metabolic model of an organism or community that the file does not name. It holds 6 reactions and 3 genes.

1. beta-carotene 9-cis-all-trans isomerase (R10282), EC 5.2.1.14
   beta-Carotene + 136.574 prot_Q7XA78 => 9-cis-beta-Carotene  (chloroplast)
   Genes: At1g03055

2. beta-carotene 9-cis-all-trans isomerase (reversible) (R10282_REV), EC 5.2.1.14
   9-cis-beta-Carotene + 136.574 prot_Q7XA78 => beta-Carotene  (chloroplast)
   Genes: At1g03055

3. 9-cis-beta-carotene:O2 oxidoreductase (9',10'-cleaving) (R10557), EC 1.13.11.68
   O2, oxygen + 9-cis-beta-Carotene + 3.75721 prot_Q7XJM2 => beta-Ionone + 9-cis-10'-Apo-beta-carotenal  (chloroplast)
   Genes: At2g44990

4. 9-cis-beta-carotene:O2 oxidoreductase (9',10'-cleaving) (reversible) (R10557_REV), EC 1.13.11.68
   beta-Ionone + 9-cis-10'-Apo-beta-carotenal + 2.85794 prot_Q7XJM2 => O2, oxygen + 9-cis-beta-Carotene  (chloroplast)
   Genes: At2g44990

5. 9-cis-10'-apo-beta-carotenal:O2 oxidoreductase (14,15-cleaving, carlactone-forming) (R10558), EC 1.13.11.69
   2 O2, oxygen + 9-cis-10'-Apo-beta-carotenal + 1.38154 prot_Q8VY26 => Carlactone + (2E,4E,6E)-7-Hydroxy-4-methylhepta-2,4,6-trienal  (chloroplast)
   Genes: At4g32810

6. 9-cis-10'-apo-beta-carotenal:O2 oxidoreductase (14,15-cleaving, carlactone-forming) (reversible) (R10558_REV), EC 1.13.11.69
   Carlactone + (2E,4E,6E)-7-Hydroxy-4-methylhepta-2,4,6-trienal + 2.99764 prot_Q8VY26 => 2 O2, oxygen + 9-cis-10'-Apo-beta-carotenal  (chloroplast)
   Genes: At4g32810